One subsystem of . (ModelSEED/MicrobiomeNotebooks), a genome-scale metabolic model of Desulfovibrio piger ATCC 29098: 8 reactions and 12 genes.
The model file names no subsystems; reactions are grouped by the subsystem or pathway that their identifiers have in BiGG, VMH, KEGG or MetaCyc, so a group may be only a fragment of its pathway.

- NAD + Glycerate <=> NADH + H+ + Tartronate semialdehyde in the cytosol. (R)-Glycerate:NAD+ oxidoreductase (EC 1.1.1.60), encoded by OLCEDN_05980.
- NADP + Glycerate <=> NADPH + H+ + Tartronate semialdehyde in the cytosol. (R)-Glycerate:NADP+ oxidoreductase (EC 1.1.1.60), encoded by OLCEDN_05980.
- Tartrate => H2O + Oxaloacetate in the cytosol. (R,R)-tartrate hydro-lyase (oxaloacetate-forming) (EC 4.2.1.32), encoded by OLCEDN_00555 and OLCEDN_00550.
- 2 H2O + O2 => 2 H2O2 in the cytosol. hydrogen-peroxide:hydrogen-peroxide oxidoreductase (EC 1.11.1.21, 1.11.1.6), encoded by OLCEDN_07835 or OLCEDN_07835.
- NAD + Formate => NADH + CO2 in the cytosol. Formate:NAD+ oxidoreductase (EC 1.17.1.9, 1.2.1.2), encoded by (OLCEDN_05875 or OLCEDN_05880) and OLCEDN_06035 and OLCEDN_05870.
- H2O + 2-Phosphoglycolate => Phosphate + Glycolate in the cytosol. 2-Phosphoglycolate phosphohydrolase (EC 3.1.3.18), encoded by OLCEDN_02365 or OLCEDN_04220.
- O2 + Glycolate => H2O2 + Glyoxalate in the cytosol. Glycolate:oxygen 2-oxidoreductase (EC 1.1.3.15), encoded by OLCEDN_09040 and OLCEDN_09045.
- H2O + NAD + Glycolaldehyde => NADH + 2 H+ + Glycolate in the cytosol. glycolaldehyde:NAD+ oxidoreductase (EC 1.2.1.21), no gene assigned.

Subsystem: Glyoxylate and dicarboxylate metabolism